Path2Models BMID000000141921: Biotin metabolism
Organism: Butyrivibrio proteoclasticus (strain ATCC 51982 / DSM 14932 / B316)
8 reactions and 6 genes.
The model assigns no subsystems; reactions are grouped by the KEGG pathway of their KEGG reaction, so a group may be only a fragment of its pathway. Arrows are two-way because the pipeline did not curate directions.

1. Biotinyl-5'-AMP:apo-[carboxylase] ligase (AMP-forming) (MNXR48741_i), EC 6.3.4.10, 6.3.4.11, 6.3.4.15, 6.3.4.9
   H(+) + AMP + Holo-[carboxylase] <=> biotinyl-5'-AMP + Apo-[carboxylase]  (intracellular)
   Genes: bpr_I2762 or bpr_III222

2. biotin:CoA ligase (AMP-forming) (MNXR934_i), EC 6.2.1.11, 6.3.4.10, 6.3.4.11, 6.3.4.15, 6.3.4.9
   H(+) + ATP + biotin <=> diphosphate(3-) + biotinyl-5'-AMP  (intracellular)
   Genes: bpr_I2762 or bpr_III222

3. 3-hydroxyglutaryl-[acp]-methyl-ester:NADP+ oxidoreductase (MNXR61368_i), EC 1.1.1.100
   H(+) + NADPH + 3-Ketoglutaryl-[acp] methyl ester <=> NADP(+) + 3-Hydroxyglutaryl-[acp] methyl ester  (intracellular)
   Genes: bpr_I1267 or bpr_I2492

4. 3-hydroxyglutaryl-[acp]-methyl-ester hydro-lyase (MNXR61369_i), EC 4.2.1.59
   H2O + Enoylglutaryl-[acp] methyl ester <=> 3-Hydroxyglutaryl-[acp] methyl ester  (intracellular)
   Genes: bpr_I1270

5. 3-hydroxypimeloyl-[acp]-methyl-ester:NADP+ oxidoreductase (MNXR61372_i), EC 1.1.1.100
   H(+) + NADPH + 3-Ketopimeloyl-[acp] methyl ester <=> NADP(+) + 3-Hydroxypimeloyl-[acp] methyl ester  (intracellular)
   Genes: bpr_I1267 or bpr_I2492

6. 3-hydroxypimeloyl-[acp]-methyl-ester hydro-lyase (MNXR61373_i), EC 4.2.1.59
   H2O + Enoylpimeloyl-[acp] methyl ester <=> 3-Hydroxypimeloyl-[acp] methyl ester  (intracellular)
   Genes: bpr_I1270

7. glutaryl-[acp]-methyl-ester:malonyl-[acyl-carrier protein] C-acyltransferase (decarboxylating) (MNXR61371_i), EC 2.3.1.179, 2.3.1.41
   CO(2) + holo-[acyl-carrier protein] + 3-Ketopimeloyl-[acp] methyl ester <=> carboxyacetyl-[acyl-carrier protein] + Glutaryl-[acp] methyl ester  (intracellular)
   Genes: bpr_I1268

8. malonyl-[acyl-carrier protein]-methyl-ester:malonyl-[acyl-carrier protein] C-acyltransferase (MNXR61367_i), EC 2.3.1.179, 2.3.1.41
   CO(2) + holo-[acyl-carrier protein] + 3-Ketoglutaryl-[acp] methyl ester <=> carboxyacetyl-[acyl-carrier protein] + Malonyl-[acp] methyl ester  (intracellular)
   Genes: bpr_I1268

Genes: bpr_I2762, bpr_III222, bpr_I1267, bpr_I2492, bpr_I1270, bpr_I1268